One subsystem of lane121s003977_shovill (franciscozorrilla/soil_auxo), a genome-scale metabolic model of an organism or community that the file does not name: 32 reactions and 17 genes.
The model file names no subsystems; reactions are grouped by the subsystem or pathway that their identifiers have in BiGG, VMH, KEGG or MetaCyc, so a group may be only a fragment of its pathway.

1. D-alanine-D-alanine dipeptidase, EC 3.4.13.22
   D-Alanyl-D-alanine + H2O -> 2 D-Alanine  (cytosol)
   Genes: contig00002_88

2. Murein D,D-endopeptidase (murein4px4px4p) (periplasm)
   H2O + Three disacharide linked murein units (tetrapeptide crosslinked tetrapeptide (A2pm->D-ala) & tetrapeptide corsslinked tetrapeptide (A2pm->D-ala)) (middle of chain) -> Three disacharide linked murein units (tetrapeptide crosslinked tetrapeptide (A2pm->D-ala), one uncrosslinked tetrapaptide) (middle of chain)  (periplasm)

3. Murein lytic transglycosylase (murein4px4p4p) (periplasm)
   Three disacharide linked murein units (tetrapeptide crosslinked tetrapeptide (A2pm->D-ala), one uncrosslinked tetrapaptide) (middle of chain) -> N-Acetyl-D-glucosamine(anhydrous)N-Acetylmuramyl-tetrapeptide + Two disacharide linked murein units, tetrapeptide corsslinked tetrapeptide (A2pm->D-ala) (middle of chain)  (periplasm)
   Genes: contig00011_40 or contig00012_11 or contig00024_64

4. N-Acetyl-D-glucosamine(anhydrous)N-Acetylmuramyl-tetrapeptide amidase (periplasm)
   N-Acetyl-D-glucosamine(anhydrous)N-Acetylmuramyl-tetrapeptide + H2O -> L-alanine-D-glutamate-meso-2,6-diaminoheptanedioate-D-alanine + N-Acetyl-D-glucosamine(anhydrous)N-Acetylmuramic acid  (periplasm)
   Genes: contig00066_7 or contig00066_8

5. Tetrapeptide (LalaDgluMdapDala) transport via ABC system (periplasm)
   L-alanine-D-glutamate-meso-2,6-diaminoheptanedioate-D-alanine [periplasm] + ATP [cytosol] + H2O [cytosol] -> L-alanine-D-glutamate-meso-2,6-diaminoheptanedioate-D-alanine [cytosol] + ADP [cytosol] + H+ [cytosol] + Phosphate [cytosol]
   Genes: (contig00004_168 and contig00004_170 and contig00011_56 and contig00011_59) or (contig00004_168 and contig00008_15 and contig00011_56 and contig00011_59)

6. Tetrapeptide L,D-carboxypeptidase
   L-alanine-D-glutamate-meso-2,6-diaminoheptanedioate-D-alanine + H2O -> L-alanine-D-glutamate-meso-2,6-diaminoheptanedioate + D-Alanine  (cytosol)
   Genes: contig00044_5

7. L-alanyl-gamma-D-glutamyl-meso-diaminopimelate hydrolase
   L-alanine-D-glutamate-meso-2,6-diaminoheptanedioate + H2O -> Meso-2,6-Diaminoheptanedioate + L-alanine-D-glutamate  (cytosol)
   Genes: contig00057_18

8. L-alanyl-gamma-glutamate epimerase, EC 5.1.1.20
   L-alanine-D-glutamate <-> L-alanine-L-glutamate  (cytosol)

9. L-alanyl-gamma-L-glutamate peptidase, EC 3.4.13.18
   L-alanine-L-glutamate + H2O -> L-Alanine + L-Glutamate  (cytosol)

10. UDP-N-acetylmuramate:L-alanyl-gamma-D-glutamyl-meso-diaminopimelate ligase
   L-alanine-D-glutamate-meso-2,6-diaminoheptanedioate + ATP + UDP-N-acetylmuramate -> ADP + H+ + Phosphate + UDP-N-acetylmuramoyl-L-alanyl-D-gamma-glutamyl-meso-2,6-diaminopimelate  (cytosol)

11. UDP-N-acetylmuramate:L-alanyl-gamma-D-glutamyl-meso-diaminopimelate-D-alanine ligase
   L-alanine-D-glutamate-meso-2,6-diaminoheptanedioate-D-alanine + ATP + UDP-N-acetylmuramate -> ADP + H+ + Phosphate + UDP-N-acetylmuramoyl-L-alanyl-D-gamma-glutamyl-meso-2,6-diaminopimelate-D-alanine  (cytosol)

12. UDP-N-acetylmuramoyl-L-alanyl-D-gamma-glutamyl-meso-2,6-diaminopimelate-D-alanine L,D-carboxypeptidase
   H2O + UDP-N-acetylmuramoyl-L-alanyl-D-gamma-glutamyl-meso-2,6-diaminopimelate-D-alanine -> D-Alanine + UDP-N-acetylmuramoyl-L-alanyl-D-gamma-glutamyl-meso-2,6-diaminopimelate  (cytosol)
   Genes: contig00044_5

13. GlcNAc-anhMurNAc tetrapeptide transport in via proton symport (periplasm)
   N-Acetyl-D-glucosamine(anhydrous)N-Acetylmuramyl-tetrapeptide [periplasm] + H+ [periplasm] -> N-Acetyl-D-glucosamine(anhydrous)N-Acetylmuramyl-tetrapeptide [cytosol] + H+ [cytosol]

14. N-Acetyl-D-glucosamine(anhydrous)N-Acetylmuramyl-tetrapeptide amidase
   N-Acetyl-D-glucosamine(anhydrous)N-Acetylmuramyl-tetrapeptide + H2O -> L-alanine-D-glutamate-meso-2,6-diaminoheptanedioate-D-alanine + N-Acetyl-D-glucosamine(anhydrous)N-Acetylmuramic acid  (cytosol)
   Genes: contig00066_7

15. N-Acetyl-D-glucosamine(anhydrous)N-Acetylmuramyl beta -1,4-N-acetylglucosaminidase
   N-Acetyl-D-glucosamine(anhydrous)N-Acetylmuramic acid + H2O -> N-Acetyl-D-glucosamine + 1,6-anhydrous-N-Acetylmuramate  (cytosol)
   Genes: contig00001_52

16. N-acetylglucosamine kinase, EC 2.7.1.59
   N-Acetyl-D-glucosamine + ATP -> N-Acetyl-D-glucosamine 6-phosphate + ADP + H+  (cytosol)

17. 1,6-anhydrous-N-Acetylmuramate kinase
   1,6-anhydrous-N-Acetylmuramate + ATP + H2O -> N-acetylmuramate 6-phosphate + ADP + H+  (cytosol)
   Genes: contig00001_53

18. N-Acetyl-D-glucosamine(anhydrous)N-Acetylmuramyl-tetrapeptide L,D-carboxypeptidase
   N-Acetyl-D-glucosamine(anhydrous)N-Acetylmuramyl-tetrapeptide + H2O -> D-Alanine + N-Acetyl-D-glucosamine(anhydrous)N-Acetylmuramyl-tripeptide  (cytosol)
   Genes: contig00044_5

19. N-Acetyl-D-glucosamine(anhydrous)N-Acetylmuramyl-tripeptide amidase
   N-Acetyl-D-glucosamine(anhydrous)N-Acetylmuramyl-tripeptide + H2O -> L-alanine-D-glutamate-meso-2,6-diaminoheptanedioate + N-Acetyl-D-glucosamine(anhydrous)N-Acetylmuramic acid  (cytosol)
   Genes: contig00066_7

20. N-Acetyl-D-glucosamine(anhydrous)N-Acetylmuramyl-tripeptide beta -1,4-N-acetylglucosaminidase
   N-Acetyl-D-glucosamine(anhydrous)N-Acetylmuramyl-tripeptide + H2O -> N-Acetyl-D-glucosamine + 1,6-anhydrous-N-Acetylmuramyl-tripeptide  (cytosol)
   Genes: contig00001_52

21. Anhydrous-N-Acetylmuramyl-tripeptide amidase
   1,6-anhydrous-N-Acetylmuramyl-tripeptide + H2O -> L-alanine-D-glutamate-meso-2,6-diaminoheptanedioate + 1,6-anhydrous-N-Acetylmuramate  (cytosol)
   Genes: contig00066_7

22. N-Acetyl-D-glucosamine(anhydrous)N-Acetylmuramyl-tetrapeptide beta -1,4-N-acetylglucosaminidase
   N-Acetyl-D-glucosamine(anhydrous)N-Acetylmuramyl-tetrapeptide + H2O -> N-Acetyl-D-glucosamine + 1,6-anhydrous-N-Acetylmuramyl-tetrapeptide  (cytosol)
   Genes: contig00001_52

23. Anhydrous-N-Acetylmuramyl-tetrapeptide amidase
   1,6-anhydrous-N-Acetylmuramyl-tetrapeptide + H2O -> L-alanine-D-glutamate-meso-2,6-diaminoheptanedioate-D-alanine + 1,6-anhydrous-N-Acetylmuramate  (cytosol)
   Genes: contig00066_7

24. Anhydrous-N-Acetylmuramyl-tetrapeptide L,D-carboxypeptidase
   1,6-anhydrous-N-Acetylmuramyl-tetrapeptide + H2O -> D-Alanine + 1,6-anhydrous-N-Acetylmuramyl-tripeptide  (cytosol)
   Genes: contig00044_5

25. Murein D,D-endopeptidase (murein4px4p) (periplasm)
   H2O + Two disacharide linked murein units, tetrapeptide corsslinked tetrapeptide (A2pm->D-ala) (middle of chain) -> Two linked disacharide tetrapeptide murein units (uncrosslinked, middle of chain)  (periplasm)

26. Murein lytic transglycosylase (murein4p4p) (periplasm)
   Two linked disacharide tetrapeptide murein units (uncrosslinked, middle of chain) -> 2 N-Acetyl-D-glucosamine(anhydrous)N-Acetylmuramyl-tetrapeptide  (periplasm)
   Genes: contig00011_40 or contig00012_11 or contig00024_64

27. Murein L,D-endopeptidase (murein5px3p) (periplasm)
   H2O + Two disacharide linked murein units, pentapeptide corsslinked tripeptide (A2pm->A2pm) (middle of chain) -> Two linked disacharide pentapeptide and tripeptide murein units (uncrosslinked, middle of chain)  (periplasm)
   Genes: contig00001_175 or contig00013_49

28. Murein lytic transglycosylase (murein4p3p) (periplasm)
   Two linked disacharide tetrapeptide and tripeptide murein units (uncrosslinked, middle of chain) -> N-Acetyl-D-glucosamine(anhydrous)N-Acetylmuramyl-tripeptide + N-Acetyl-D-glucosamine(anhydrous)N-Acetylmuramyl-tetrapeptide  (periplasm)
   Genes: contig00011_40 or contig00012_11 or contig00024_64

29. N-Acetyl-D-glucosamine(anhydrous)N-Acetylmuramyl-tripeptide amidase (periplasm)
   N-Acetyl-D-glucosamine(anhydrous)N-Acetylmuramyl-tripeptide + H2O -> L-alanine-D-glutamate-meso-2,6-diaminoheptanedioate + N-Acetyl-D-glucosamine(anhydrous)N-Acetylmuramic acid  (periplasm)
   Genes: contig00066_7 or contig00066_8

30. Tripeptide (LalaDgluMdap) transport via ABC system (periplasm)
   L-alanine-D-glutamate-meso-2,6-diaminoheptanedioate [periplasm] + ATP [cytosol] + H2O [cytosol] -> L-alanine-D-glutamate-meso-2,6-diaminoheptanedioate [cytosol] + ADP [cytosol] + H+ [cytosol] + Phosphate [cytosol]
   Genes: (contig00004_168 and contig00004_170 and contig00011_59) or (contig00004_168 and contig00008_15 and contig00011_59)

31. GlcNAc-anhMurNAc tripeptide transport in via proton symport (periplasm)
   N-Acetyl-D-glucosamine(anhydrous)N-Acetylmuramyl-tripeptide [periplasm] + H+ [periplasm] -> N-Acetyl-D-glucosamine(anhydrous)N-Acetylmuramyl-tripeptide [cytosol] + H+ [cytosol]

32. Murein lytic transglycosylase (murein3p3p) (periplasm)
   Two linked disacharide tripeptide murein units (uncrosslinked, middle of chain) -> 2 N-Acetyl-D-glucosamine(anhydrous)N-Acetylmuramyl-tripeptide  (periplasm)
   Genes: contig00011_40 or contig00012_11 or contig00024_64

Genes: contig00004_168, contig00004_170, contig00011_59, contig00008_15, contig00044_5, contig00011_56, contig00066_7, contig00066_8, contig00001_52, contig00002_88, contig00001_53, contig00057_18, contig00001_175, contig00013_49, contig00011_40, contig00012_11, contig00024_64

Subsystem: Murein Recycling